Path2Models BMID000000141153: Aminoacyl-tRNA biosynthesis
Organism: Chlorobium limicola (strain DSM 245 / NBRC 103803)
25 reactions and 44 genes.
The model assigns no subsystems; reactions are grouped by the KEGG pathway of their KEGG reaction, so a group may be only a fragment of its pathway. Arrows are two-way because the pipeline did not curate directions.

1. 10-Formyltetrahydrofolate:L-methionyl-tRNA N-formyltransferase, EC 2.1.2.9
   (6S)-5,6,7,8-tetrahydrofolate + N-formylmethionyl-tRNA(fMet) <-> 10-formyltetrahydrofolate(2-) + Met-tRNA(Met)  (intracellular)
   Genes: Clim_1678

2. L-Methionine:tRNAMet ligase (AMP-forming), EC 6.1.1.10
   H(+) + diphosphate(3-) + AMP + Met-tRNA(Met) <-> ATP + L-methionine zwitterion + tRNA(Met)  (intracellular)
   Genes: Clim_1190 or MetaCyc_GHUH_1220_MONOMER

3. L-Cysteine:tRNA(Cys) ligase (AMP-forming), EC 6.1.1.16
   H(+) + ATP + L-cysteine zwitterion + tRNA(Cys) <-> diphosphate(3-) + AMP + L-cysteinyl-tRNA(Cys)  (intracellular)
   Genes: Clim_2198 or MetaCyc_GHUH_2247_MONOMER

4. L-glutamate:tRNA(Glu) ligase (AMP-forming), EC 6.1.1.17, 6.1.1.24
   ATP + L-glutamate + tRNA(Glu) <-> diphosphate(3-) + AMP + L-glutamyl-tRNA(Glu)  (intracellular)
   Genes: Clim_0359 or MetaCyc_GHUH_380_MONOMER

5. Glu-tRNA(Gln):L-glutamine amido-ligase(ADP-forming), EC 6.3.5.7
   H2O + ATP + L-glutamine zwitterion + L-glutamyl-tRNA(Glu) <-> 2 H(+) + ADP + L-glutamate + Gln-tRNA(Gln) + phosphate  (intracellular)
   Genes: Clim_0332 or Clim_2041 or Clim_2287 or MetaCyc_GHUH_2089_MONOMER or MetaCyc_GHUH_2337_MONOMER

6. L-Glutamine:tRNA(Gln) ligase (AMP-forming), EC 6.1.1.18
   H(+) + diphosphate(3-) + AMP + Gln-tRNA(Gln) <-> ATP + L-glutamine zwitterion + tRNA(Gln)  (intracellular)

7. Asp-tRNA(Asn):L-glutamine amido-ligase (ADP-forming), EC 6.3.5.6
   H2O + ATP + L-glutamine zwitterion + L-aspartyl-tRNA(Asn) <-> 2 H(+) + ADP + L-glutamate + Asn-tRNA(Asn) + phosphate  (intracellular)
   Genes: Clim_0332 or Clim_2041 or Clim_2287

8. L-Asparagine:tRNA(Asn) ligase (AMP-forming), EC 6.1.1.22
   H(+) + diphosphate(3-) + AMP + Asn-tRNA(Asn) <-> L-asparagine zwitterion + ATP + tRNA(Asn)  (intracellular)

9. L-Glutamate:tRNA(Gln) ligase (AMP-forming), EC 6.1.1.24
   H(+) + ATP + tRNA(Gln) + L-glutamate <-> diphosphate(3-) + AMP + L-glutamyl-tRNA(Glu)  (intracellular)
   Genes: MetaCyc_GHUH_380_MONOMER

10. L-Isoleucine:tRNA(Ile) ligase (AMP-forming), EC 6.1.1.5
   H(+) + diphosphate(3-) + AMP + L-isoleucyl-tRNA(Ile) <-> L-isoleucine zwitterion + ATP + tRNA(Ile)  (intracellular)
   Genes: Clim_1773 or MetaCyc_GHUH_1819_MONOMER

11. L-Histidine:tRNA(His) ligase (AMP-forming), EC 6.1.1.21
   H(+) + diphosphate(3-) + AMP + L-histidyl-tRNA(His) <-> L-histidine zwitterion + ATP + tRNA(His)  (intracellular)
   Genes: Clim_0295 or MetaCyc_GHUH_314_MONOMER

12. L-Phenylalanine:tRNA(Ala) ligase (AMP-forming), EC 6.1.1.20
   H(+) + diphosphate(3-) + AMP + L-phenylalanyl-tRNA(Phe) <-> ATP + tRNA(Phe) + L-phenylalanine  (intracellular)
   Genes: Clim_0152 or Clim_1635 or MetaCyc_GHUH_164_MONOMER or MetaCyc_GHUH_1675_MONOMER

13. L-Arginine:tRNA(Arg) ligase (AMP-forming), EC 6.1.1.19
   2 H(+) + diphosphate(3-) + AMP + Arg-tRNA(Arg) <-> ATP + L-argininium(1+) + tRNA(Arg)  (intracellular)
   Genes: Clim_2484 or MetaCyc_GHUH_2535_MONOMER

14. glycine:tRNA(Gly) ligase (AMP-forming), EC 6.1.1.14
   H(+) + diphosphate(3-) + AMP + glycyl-tRNA(Gly) <-> glycine + ATP + tRNA(Gly)  (intracellular)
   Genes: Clim_0023 or MetaCyc_GHUH_23_MONOMER

15. L-Aspartate:tRNA(Asp) ligase (AMP-forming), EC 6.1.1.12, 6.1.1.23
   ATP + L-aspartate(1-) + tRNA(Asp) <-> diphosphate(3-) + AMP + L-aspartyl-tRNA(Asn)  (intracellular)
   Genes: Clim_1519 or MetaCyc_GHUH_1557_MONOMER

16. L-Serine:tRNA(Ser) ligase (AMP-forming), EC 6.1.1.11
   H(+) + diphosphate(3-) + AMP + L-seryl-tRNA(Ser) <-> ATP + L-serine + tRNA(Ser)  (intracellular)
   Genes: Clim_1823 or MetaCyc_GHUH_1869_MONOMER

17. L-serine:tRNASec ligase (AMP-forming), EC 6.1.1.11
   H(+) + ATP + L-serine + tRNA(Sec) <-> diphosphate(3-) + AMP + L-seryl-tRNA(Sec)  (intracellular)
   Genes: Clim_1823 or MetaCyc_GHUH_1869_MONOMER

18. L-Valine:tRNAVal ligase (AMP-forming), EC 6.1.1.9
   H(+) + diphosphate(3-) + AMP + L-valyl-tRNA(Val) <-> L-valine zwitterion + ATP + tRNA(Val)  (intracellular)
   Genes: Clim_0406 or MetaCyc_GHUH_428_MONOMER

19. L-Alanine:tRNA(Ala) ligase (AMP-forming), EC 6.1.1.7
   H(+) + diphosphate(3-) + AMP + Ala-tRNA(Ala) <-> ATP + L-alanine zwitterion + tRNA(Ala)  (intracellular)
   Genes: Clim_0206 or MetaCyc_GHUH_223_MONOMER

20. L-Lysine:tRNALys ligase (AMP-forming), EC 6.1.1.6
   H(+) + ATP + L-lysinium(1+) + MNXM95609 <-> diphosphate(3-) + AMP + L-lysyl-tRNA(Lys)  (intracellular)
   Genes: Clim_1586 or MetaCyc_GHUH_1625_MONOMER

21. L-Leucine:tRNA(Leu) ligase (AMP-forming), EC 6.1.1.4
   H(+) + diphosphate(3-) + AMP + Leu-tRNA(Leu) <-> L-leucine zwitterion + ATP + tRNA(Leu)  (intracellular)
   Genes: Clim_0598 or MetaCyc_GHUH_626_MONOMER

22. L-Threonine:tRNA(Thr) ligase (AMP-forming), EC 6.1.1.3
   H(+) + diphosphate(3-) + AMP + L-threonyl-tRNA(Thr) <-> L-threonine zwitterion + ATP + tRNA(Thr)  (intracellular)
   Genes: Clim_0156 or MetaCyc_GHUH_168_MONOMER

23. L-Tryptophan -tRNA(Trp) ligase (AMP-forming), EC 6.1.1.2
   H(+) + diphosphate(3-) + AMP + L-tryptophyl-tRNA(Trp) <-> ATP + tRNA(Trp) + L-tryptophan zwitterion  (intracellular)
   Genes: Clim_2482 or MetaCyc_GHUH_2533_MONOMER

24. L-Tyrosine:tRNA(Tyr) ligase (AMP-forming), EC 6.1.1.1
   H(+) + diphosphate(3-) + AMP + L-tyrosyl-tRNA(Tyr) <-> ATP + L-tyrosine zwitterion + tRNA(Tyr)  (intracellular)
   Genes: Clim_0528 or MetaCyc_GHUH_556_MONOMER

25. L-proline:tRNA(Pro) ligase (AMP-forming), EC 6.1.1.15
   H(+) + diphosphate(3-) + AMP + L-prolyl-tRNA(Pro) <-> L-proline + ATP + tRNA(Pro)  (intracellular)
   Genes: Clim_1696 or MetaCyc_GHUH_1741_MONOMER

Genes: Clim_1678, Clim_0359, MetaCyc_GHUH_380_MONOMER, Clim_1773, MetaCyc_GHUH_1819_MONOMER, Clim_0295, MetaCyc_GHUH_314_MONOMER, Clim_0152, Clim_1635, MetaCyc_GHUH_164_MONOMER, MetaCyc_GHUH_1675_MONOMER, Clim_2484, MetaCyc_GHUH_2535_MONOMER, Clim_2198, MetaCyc_GHUH_2247_MONOMER, Clim_0023, MetaCyc_GHUH_23_MONOMER, Clim_1519, MetaCyc_GHUH_1557_MONOMER, Clim_1823, MetaCyc_GHUH_1869_MONOMER, Clim_1190, MetaCyc_GHUH_1220_MONOMER, Clim_0406, MetaCyc_GHUH_428_MONOMER, Clim_0206, MetaCyc_GHUH_223_MONOMER, Clim_1586, MetaCyc_GHUH_1625_MONOMER, Clim_0598, MetaCyc_GHUH_626_MONOMER, Clim_0156, MetaCyc_GHUH_168_MONOMER, Clim_2482, MetaCyc_GHUH_2533_MONOMER, Clim_0528, MetaCyc_GHUH_556_MONOMER, Clim_1696, MetaCyc_GHUH_1741_MONOMER, Clim_0332, Clim_2041, Clim_2287, MetaCyc_GHUH_2089_MONOMER, MetaCyc_GHUH_2337_MONOMER